One subsystem of L_lactis_NZ9000 (DriesClose/Validation-PaRMMoSaHN), a genome-scale metabolic model of an organism or community that the file does not name: 3 reactions and 1 gene.

1. L-Leucine:2-oxoglutarate aminotransferase, EC 2.6.1.42
   2-Oxoglutarate + L-Leucine <-> L-Glutamate + 4MOP  (cytosol)
   Genes: KDHFCO_06155

2. L-Valine:2-oxoglutarate aminotransferase, EC 2.6.1.42
   2-Oxoglutarate + L-Valine <-> L-Glutamate + 3-Methyl-2-oxobutanoate  (cytosol)
   Genes: KDHFCO_06155

3. L-Isoleucine:2-oxoglutarate aminotransferase, EC 2.6.1.42
   2-Oxoglutarate + L-Isoleucine <-> L-Glutamate + 3MOP  (cytosol)
   Genes: KDHFCO_06155

Subsystem: L-leucine degradation V (oxidative Stickland reaction)